Carbon metabolism - Bradyrhizobium sp. BWA-3-5
KEGG pathway brab01200
Organism: Bradyrhizobium sp. BWA-3-5 (Prokaryotes > Bacteria > Alphaproteobacteria > Bradyrhizobium)
Derived from the reference map by orthology, which does not show that the pathway is active here.
Only part of this genome's gene assignments is listed here.
Class: Pathway map

Carbon metabolism is the most basic aspect of life. This map presents an overall view of central carbon metabolism, where the number of carbons is shown for each compound denoted by a circle, excluding a cofactor (CoA, CoM, THF, or THMPT) that is replaced by an asterisk. The map contains carbon utilization pathways of glycolysis (map00010), pentose phosphate pathway (map00030), and citrate cycle (map00020), and six known carbon fixation pathways (map00710 and map00720) as well as some pathways of methane metabolism (map00680). The six carbon fixation pathways are: (1) reductive pentose phosphate cycle (Calvin cycle) in plants and cyanobacteria that perform oxygenic photosynthesis, (2) reductive citrate cycle in photosynthetic green sulfur bacteria and some chemolithoautotrophs, (3) 3-hydroxypropionate bi-cycle in photosynthetic green nonsulfur bacteria, two variants of 4-hydroxybutyrate pathways in Crenarchaeota called (4) hydroxypropionate-hydroxybutyrate cycle and (5) dicarboxylate-hydroxybutyrate cycle, and (6) reductive acetyl-CoA pathway in methanogenic bacteria.

## Pentose phosphate pathway, oxidative phase, glucose-6P => ribulose-5P (module M00006, complete in this genome)
1) beta-D-Glucose 6-phosphate => D-Glucono-1,5-lactone 6-phosphate. beta-D-Glucose 6-phosphate + NADP+ <=> D-Glucono-1,5-lactone 6-phosphate + NADPH + H+ (R02736, EC 1.1.1.363, 1.1.1.49). Catalysed by glucose-6-phosphate 1-dehydrogenase: zwf (RX331_31870). Alternatively: beta-D-Glucose 6-phosphate + NAD+ <=> D-Glucono-1,5-lactone 6-phosphate + NADH + H+ (R10907, EC 1.1.1.363). Catalysed by glucose-6-phosphate 1-dehydrogenase: zwf.
2) D-Glucono-1,5-lactone 6-phosphate => 6-Phospho-D-gluconate. D-Glucono-1,5-lactone 6-phosphate + H2O <=> 6-Phospho-D-gluconate (R02035, EC 3.1.1.31). Catalysed by 6-phosphogluconolactonase: pgl (RX331_31875).
3) 6-Phospho-D-gluconate => D-Ribulose 5-phosphate. 6-Phospho-D-gluconate + NADP+ <=> D-Ribulose 5-phosphate + CO2 + NADPH + H+ (R01528, EC 1.1.1.44). Catalysed by 6-phosphogluconate dehydrogenase: gnd (RX331_31865). Alternatively: 6-Phospho-D-gluconate + NAD+ <=> D-Ribulose 5-phosphate + CO2 + NADH + H+ (R10221, EC 1.1.1.343). Catalysed by 6-phosphogluconate dehydrogenase: gnd.

## Citrate cycle, second carbon oxidation, 2-oxoglutarate => oxaloacetate (module M00011, complete in this genome)
1) 2-Oxoglutarate + Enzyme N6-(lipoyl)lysine => [Dihydrolipoyllysine-residue succinyltransferase] S-succinyldihydrolipoyllysine. Reaction R00621 then R03316 or R01700.
2) [Dihydrolipoyllysine-residue succinyltransferase] S-succinyldihydrolipoyllysine => Succinyl-CoA + Enzyme N6-(dihydrolipoyl)lysine. Succinyl-CoA + Enzyme N6-(dihydrolipoyl)lysine <=> CoA + [Dihydrolipoyllysine-residue succinyltransferase] S-succinyldihydrolipoyllysine (R02570, EC 2.3.1.61). Catalysed by 2-oxoglutarate dehydrogenase E2 component (dihydrolipoamide succinyltransferase): odhB (RX331_01925).
3) Enzyme N6-(dihydrolipoyl)lysine => Enzyme N6-(lipoyl)lysine. Enzyme N6-(dihydrolipoyl)lysine + NAD+ <=> Enzyme N6-(lipoyl)lysine + NADH + H+ (R07618, EC 1.8.1.4). Catalysed by dihydrolipoyl dehydrogenase: lpdA (RX331_01935), lpdA (RX331_18175).
4) Succinyl-CoA <=> Succinate. ATP + Succinate + CoA <=> ADP + Orthophosphate + Succinyl-CoA (R00405, EC 6.2.1.5). Catalysed by succinyl-CoA synthetase alpha subunit: sucD (RX331_01915); succinyl-CoA synthetase beta subunit: sucC (RX331_01905).
5) Succinate <=> Fumarate. Quinone + Succinate <=> Hydroquinone + Fumarate (R02164, EC 1.3.5.1). Catalysed by succinate dehydrogenase flavoprotein subunit: sdhA (RX331_01585); succinate dehydrogenase membrane anchor subunit: sdhD (RX331_01590).
6) Fumarate <=> (S)-Malate. (S)-Malate <=> Fumarate + H2O (R01082, EC 4.2.1.2). Catalysed by fumarate hydratase, class II: fumC (RX331_08370).
7) (S)-Malate <=> Oxaloacetate. (S)-Malate + NAD+ <=> Oxaloacetate + NADH + H+ (R00342, EC 1.1.1.37). Catalysed by malate dehydrogenase: mdh (RX331_01900).

## Glycolysis, core module involving three-carbon compounds (module M00002, complete in this genome)
1) Glycerone phosphate <=> D-Glyceraldehyde 3-phosphate. D-Glyceraldehyde 3-phosphate <=> Glycerone phosphate (R01015, EC 5.3.1.1). Catalysed by triosephosphate isomerase (TIM): tpiA (RX331_18055).
2) D-Glyceraldehyde 3-phosphate <=> 3-Phospho-D-glyceroyl phosphate. D-Glyceraldehyde 3-phosphate + Orthophosphate + NAD+ <=> 3-Phospho-D-glyceroyl phosphate + NADH + H+ (R01061, EC 1.2.1.12). Catalysed by glyceraldehyde 3-phosphate dehydrogenase (phosphorylating): gap (RX331_34710).
3) 3-Phospho-D-glyceroyl phosphate <=> 3-Phospho-D-glycerate. Reaction R01512.
4) 3-Phospho-D-glycerate <=> 2-Phospho-D-glycerate. Reaction R01518.
5) 2-Phospho-D-glycerate <=> Phosphoenolpyruvate. 2-Phospho-D-glycerate <=> Phosphoenolpyruvate + H2O (R00658, EC 4.2.1.11). Catalysed by enolase 1/2/3: eno (RX331_18130).
6) Phosphoenolpyruvate => Pyruvate. ATP + Pyruvate <=> ADP + Phosphoenolpyruvate (R00200, EC 2.7.1.40). Catalysed by pyruvate kinase: pyk (RX331_34410).

## Reductive pentose phosphate cycle (Calvin cycle) (module M00165, partly present)
1) CO2 + D-Ribulose 1,5-bisphosphate => 3-Phospho-D-glycerate. D-Ribulose 1,5-bisphosphate + CO2 + H2O <=> 2 3-Phospho-D-glycerate (R00024, EC 4.1.1.39). Catalysed by ribulose-bisphosphate carboxylase small chain: RX331_32610.
2) 3-Phospho-D-glycerate <=> 3-Phospho-D-glyceroyl phosphate. Reaction R01512.
3) 3-Phospho-D-glyceroyl phosphate <=> D-Glyceraldehyde 3-phosphate. Reaction R01061 (gap), as in step 2 of module M00002.
4) D-Glyceraldehyde 3-phosphate <=> Glycerone phosphate. Reaction R01015 (tpiA), as in step 1 of module M00002.
5) D-Glyceraldehyde 3-phosphate + Glycerone phosphate <=> D-Fructose 1,6-bisphosphate. D-Fructose 1,6-bisphosphate <=> Glycerone phosphate + D-Glyceraldehyde 3-phosphate (R01068, EC 4.1.2.13). Catalysed by fructose-bisphosphate aldolase, class II: fba (RX331_32620), fba (RX331_34720).
6) D-Fructose 1,6-bisphosphate => D-Fructose 6-phosphate. D-Fructose 1,6-bisphosphate + H2O <=> D-Fructose 6-phosphate + Orthophosphate (R00762, EC 3.1.3.11). Catalysed by fructose-1,6-bisphosphatase II / sedoheptulose-1,7-bisphosphatase: glpX (RX331_20210).
7) D-Fructose 6-phosphate + D-Glyceraldehyde 3-phosphate <=> D-Erythrose 4-phosphate + D-Xylulose 5-phosphate. Reaction R01067.
8) D-Erythrose 4-phosphate + Glycerone phosphate => Sedoheptulose 1,7-bisphosphate. Sedoheptulose 1,7-bisphosphate <=> Glycerone phosphate + D-Erythrose 4-phosphate (R01829, EC 4.1.2.13). Catalysed by fructose-bisphosphate aldolase, class II: fba.
9) From the product of step 7: D-Erythrose 4-phosphate + D-Fructose 6-phosphate <=> Sedoheptulose 7-phosphate + D-Glyceraldehyde 3-phosphate. Reaction R08575.
10) From the product of step 8: Sedoheptulose 1,7-bisphosphate => Sedoheptulose 7-phosphate. Sedoheptulose 1,7-bisphosphate + H2O <=> Sedoheptulose 7-phosphate + Orthophosphate (R01845, EC 3.1.3.11, 3.1.3.37). Catalysed by fructose-1,6-bisphosphatase II / sedoheptulose-1,7-bisphosphatase: glpX.
11) Sedoheptulose 7-phosphate + D-Glyceraldehyde 3-phosphate <=> D-Ribose 5-phosphate + D-Xylulose 5-phosphate. Reaction R01641.
12) D-Ribose 5-phosphate <=> D-Ribulose 5-phosphate (R01056, EC 5.3.1.6). Catalysed by ribose 5-phosphate isomerase A: rpiA (RX331_22945).
13) From the product of step 11: D-Xylulose 5-phosphate <=> D-Ribulose 5-phosphate. Reaction R01529.
14) D-Ribulose 5-phosphate => D-Ribulose 1,5-bisphosphate. Reaction R01523.

## Glycine cleavage system (module M00621, partly present)
1) Glycine + Lipoylprotein => [Protein]-S8-aminomethyldihydrolipoyllysine + CO2. Reaction R03425.
2) [Protein]-S8-aminomethyldihydrolipoyllysine + Tetrahydrofolate <=> Dihydrolipoylprotein + 5,10-Methylenetetrahydrofolate + Ammonia (R04125, EC 2.1.2.10). Catalysed by glycine cleavage system T protein (aminomethyltransferase): gcvT (RX331_13775).
3) Dihydrolipoylprotein => Lipoylprotein. Dihydrolipoylprotein + NAD+ <=> Lipoylprotein + NADH + H+ (R03815, EC 1.8.1.4). Catalysed by dihydrolipoyl dehydrogenase: lpdA.
4) From the substrate of step 2: Glycine + Tetrahydrofolate => Ammonia + 5,10-Methylenetetrahydrofolate. Glycine + Tetrahydrofolate + NAD+ <=> 5,10-Methylenetetrahydrofolate + Ammonia + CO2 + NADH + H+ (R01221, EC 1.4.1.27). Catalysed by dihydrolipoyl dehydrogenase: lpdA; glycine cleavage system T protein (aminomethyltransferase): gcvT; glycine cleavage system H protein: gcvH (RX331_13770).

## C4-dicarboxylic acid cycle, NADP - malic enzyme type (module M00172, partly present)
1) Phosphoenolpyruvate => Oxaloacetate. Orthophosphate + Oxaloacetate <=> H2O + Phosphoenolpyruvate + CO2 (R00345, EC 4.1.1.31). Catalysed by phosphoenolpyruvate carboxylase: ppc (RX331_11290).
2) Oxaloacetate <=> (S)-Malate. Reaction R00343.
3) (S)-Malate <=> Pyruvate + CO2. Reaction R00216.
4) Pyruvate => Phosphoenolpyruvate. ATP + Pyruvate + Orthophosphate <=> AMP + Phosphoenolpyruvate + Diphosphate (R00206, EC 2.7.9.1). Catalysed by pyruvate, orthophosphate dikinase: ppdK (RX331_30835).

## Further reactions
Acetyl-CoA => Malonyl-CoA. ATP + Acetyl-CoA + HCO3- <=> ADP + Orthophosphate + Malonyl-CoA (R00742, EC 6.4.1.2). Catalysed by acetyl-CoA carboxylase, biotin carboxylase subunit: accC (RX331_20550), accC (RX331_23980); acetyl-CoA carboxylase carboxyl transferase subunit beta: accD (RX331_00435).
Propanoyl-CoA => (S)-Methylmalonyl-CoA. ATP + Propanoyl-CoA + HCO3- <=> ADP + Orthophosphate + (S)-Methylmalonyl-CoA (R01859, EC 6.4.1.3). Catalysed by propionyl-CoA carboxylase beta subunit: RX331_15655; propionyl-CoA carboxylase: RX331_24360.
Acetoacetyl-CoA <=> Acetyl-CoA. 2 Acetyl-CoA <=> CoA + Acetoacetyl-CoA (R00238, EC 2.3.1.9). Catalysed by acetyl-CoA C-acetyltransferase: RX331_15800.
D-Ribulose 1,5-bisphosphate => 2-Phosphoglycolate + 3-Phospho-D-glycerate. D-Ribulose 1,5-bisphosphate + Oxygen <=> 3-Phospho-D-glycerate + 2-Phosphoglycolate (R03140, EC 4.1.1.39). Catalysed by ribulose-bisphosphate carboxylase small chain: RX331_32610.
Glycine => L-Serine. 5,10-Methylenetetrahydrofolate + Glycine + H2O <=> Tetrahydrofolate + L-Serine (R00945, EC 2.1.2.1). Catalysed by glycine hydroxymethyltransferase: glyA (RX331_17080).
Acetate => Acetyl-CoA. ATP + Acetate + CoA <=> AMP + Diphosphate + Acetyl-CoA (R00235, EC 6.2.1.1). Catalysed by acetyl-CoA synthetase: RX331_22210.
10-Formyltetrahydrofolate => 5,10-Methenyltetrahydrofolate. 5,10-Methenyltetrahydrofolate + H2O <=> 10-Formyltetrahydrofolate + H+ (R01655, EC 3.5.4.9). Catalysed by methylenetetrahydrofolate dehydrogenase (NADP+) / methenyltetrahydrofolate cyclohydrolase: folD (RX331_01415).
5,10-Methenyltetrahydrofolate => 5,10-Methylenetetrahydrofolate. 5,10-Methylenetetrahydrofolate + NADP+ <=> 5,10-Methenyltetrahydrofolate + NADPH (R01220, EC 1.5.1.5). Catalysed by methylenetetrahydrofolate dehydrogenase (NADP+) / methenyltetrahydrofolate cyclohydrolase: folD.
2-Dehydro-3-deoxy-6-phospho-D-gluconate <=> D-Glyceraldehyde 3-phosphate + Pyruvate (R05605, EC 4.1.2.14). Catalysed by 2-dehydro-3-deoxyphosphogluconate aldolase / (4S)-4-hydroxy-2-oxoglutarate aldolase: eda (RX331_22340).
O-Phospho-L-serine => L-Serine. O-Phospho-L-serine + H2O <=> L-Serine + Orthophosphate (R00582, EC 3.1.3.3). Catalysed by phosphoserine phosphatase: serB (RX331_08435).
Oxaloacetate + Acetyl-CoA <=> Citrate. Citrate + CoA <=> Acetyl-CoA + H2O + Oxaloacetate (R00351, EC 2.3.3.1). Catalysed by citrate synthase: RX331_37020.
2-Oxoglutarate <=> L-Glutamate. L-Glutamate + NADP+ + H2O <=> 2-Oxoglutarate + Ammonia + NADPH + H+ (R00248, EC 1.4.1.3). Catalysed by glutamate dehydrogenase (NAD(P)+): RX331_29030.
Pyruvate => Acetyl-CoA. Pyruvate + CoA + NAD+ <=> Acetyl-CoA + CO2 + NADH + H+ (R00209, EC 1.2.1.104). Catalysed by pyruvate dehydrogenase E1 component subunit alpha: pdhA (RX331_18150); dihydrolipoyl dehydrogenase: lpdA.
2-Oxoglutarate => Succinyl-CoA. 2-Oxoglutarate + CoA + NAD+ <=> Succinyl-CoA + CO2 + NADH + H+ (R08549, EC 1.2.1.105). Catalysed by dihydrolipoyl dehydrogenase: lpdA; 2-oxoglutarate dehydrogenase E2 component (dihydrolipoamide succinyltransferase): odhB.
Formate => CO2. Formate + NAD+ <=> H+ + CO2 + NADH (R00519, EC 1.17.1.9). Catalysed by formate dehydrogenase iron-sulfur subunit: fdh3B (RX331_08840), RX331_12170, fdh3B (RX331_12575).
Formaldehyde => Formate. S-Formylglutathione + H2O <=> Formate + Glutathione (R00527, EC 3.1.2.12). Catalysed by S-formylglutathione hydrolase: fghA (RX331_12880).
Formaldehyde => Formate. Glutathione + Formaldehyde <=> S-(Hydroxymethyl)glutathione (R06982, EC 4.4.1.22). Catalysed by S-(hydroxymethyl)glutathione synthase: gfa (RX331_12920).

## Modules complete in this genome
Citrate cycle, first carbon oxidation, oxaloacetate => 2-oxoglutarate (M00010)
Citrate cycle, second carbon oxidation, 2-oxoglutarate => oxaloacetate (M00011)
Glyoxylate cycle (M00012)
Glycolysis, core module involving three-carbon compounds (M00002)
Pentose phosphate pathway, oxidative phase, glucose-6P => ribulose-5P (M00006)
Glycolysis (Embden-Meyerhof pathway), glucose => pyruvate (M00001)
Pentose phosphate pathway, non-oxidative phase, fructose-6P => ribose-5P (M00007)
CAM (Crassulacean acid metabolism), dark (M00168)
